# Biosynthesis of amino acids - Bergeyella porcorum
KEGG pathway bpor01230
Organism: Bergeyella porcorum (Prokaryotes > Bacteria > Bacteroidota > Bergeyella)
Derived from the reference map by orthology, which does not show that the pathway is active here.
Class: Pathway map

Tryptophan biosynthesis, chorismate => tryptophan (module M00023, complete in this genome)
(1) Chorismate => Anthranilate. Chorismate + Ammonia <=> Anthranilate + Pyruvate + H2O (R00985, EC 4.1.3.27). Catalysed by anthranilate synthase component I: trpE (BPO_2357); anthranilate synthase component II: trpG (BPO_2359). Alternatively: Chorismate + L-Glutamine <=> Anthranilate + Pyruvate + L-Glutamate (R00986, EC 4.1.3.27). Catalysed by anthranilate synthase component I: trpE; anthranilate synthase component II: trpG.
(2) Anthranilate => N-(5-Phospho-D-ribosyl)anthranilate. N-(5-Phospho-D-ribosyl)anthranilate + Diphosphate <=> Anthranilate + 5-Phospho-alpha-D-ribose 1-diphosphate (R01073, EC 2.4.2.18). Catalysed by anthranilate phosphoribosyltransferase: trpD (BPO_2360).
(3) N-(5-Phospho-D-ribosyl)anthranilate <=> 1-(2-Carboxyphenylamino)-1-deoxy-D-ribulose 5-phosphate (R03509, EC 5.3.1.24). Catalysed by phosphoribosylanthranilate isomerase: trpF (BPO_2362).
(4) 1-(2-Carboxyphenylamino)-1-deoxy-D-ribulose 5-phosphate => Indoleglycerol phosphate. 1-(2-Carboxyphenylamino)-1-deoxy-D-ribulose 5-phosphate <=> Indoleglycerol phosphate + CO2 + H2O (R03508, EC 4.1.1.48). Catalysed by indole-3-glycerol phosphate synthase: trpC (BPO_2361).
(5) Indoleglycerol phosphate => L-Tryptophan. L-Serine + Indoleglycerol phosphate <=> L-Tryptophan + D-Glyceraldehyde 3-phosphate + H2O (R02722, EC 4.2.1.20). Catalysed by tryptophan synthase alpha chain: trpA (BPO_2364); tryptophan synthase beta chain: trpB (BPO_2363).

Glycolysis, core module involving three-carbon compounds (module M00002, complete in this genome)
(1) Glycerone phosphate <=> D-Glyceraldehyde 3-phosphate. D-Glyceraldehyde 3-phosphate <=> Glycerone phosphate (R01015, EC 5.3.1.1). Catalysed by triosephosphate isomerase (TIM): tpiA (BPO_2111).
(2) D-Glyceraldehyde 3-phosphate <=> 3-Phospho-D-glyceroyl phosphate. D-Glyceraldehyde 3-phosphate + Orthophosphate + NAD+ <=> 3-Phospho-D-glyceroyl phosphate + NADH + H+ (R01061, EC 1.2.1.12). Catalysed by glyceraldehyde 3-phosphate dehydrogenase (phosphorylating): gapA (BPO_2095).
(3) 3-Phospho-D-glyceroyl phosphate <=> 3-Phospho-D-glycerate. ATP + 3-Phospho-D-glycerate <=> ADP + 3-Phospho-D-glyceroyl phosphate (R01512, EC 2.7.2.3). Catalysed by phosphoglycerate kinase: BPO_1422.
(4) 3-Phospho-D-glycerate <=> 2-Phospho-D-glycerate. 2-Phospho-D-glycerate <=> 3-Phospho-D-glycerate (R01518, EC 5.4.2.12). Catalysed by 2,3-bisphosphoglycerate-independent phosphoglycerate mutase: gpmI (BPO_0279).
(5) 2-Phospho-D-glycerate <=> Phosphoenolpyruvate. 2-Phospho-D-glycerate <=> Phosphoenolpyruvate + H2O (R00658, EC 4.2.1.11). Catalysed by enolase 1/2/3: BPO_0992.
(6) Phosphoenolpyruvate => Pyruvate. ATP + Pyruvate <=> ADP + Phosphoenolpyruvate (R00200, EC 2.7.1.40). Catalysed by pyruvate kinase: pyk (BPO_0932).

Pentose phosphate pathway, non-oxidative phase, fructose-6P => ribose-5P (module M00007, complete in this genome)
(1) D-Fructose 6-phosphate + D-Glyceraldehyde 3-phosphate <=> D-Erythrose 4-phosphate + D-Xylulose 5-phosphate (R01067, EC 2.2.1.1). Catalysed by transketolase: BPO_0662, BPO_0663.
(2) D-Erythrose 4-phosphate + D-Fructose 6-phosphate <=> Sedoheptulose 7-phosphate + D-Glyceraldehyde 3-phosphate. Sedoheptulose 7-phosphate + D-Glyceraldehyde 3-phosphate <=> D-Erythrose 4-phosphate + D-Fructose 6-phosphate (R08575, EC 2.2.1.2). Catalysed by transaldolase: BPO_0644.
(3) Sedoheptulose 7-phosphate + D-Glyceraldehyde 3-phosphate <=> D-Ribose 5-phosphate + D-Xylulose 5-phosphate (R01641, EC 2.2.1.1). Catalysed by transketolase: BPO_0662, BPO_0663.
(4) D-Xylulose 5-phosphate <=> D-Ribulose 5-phosphate. D-Ribulose 5-phosphate <=> D-Xylulose 5-phosphate (R01529, EC 5.1.3.1). Catalysed by ribulose-phosphate 3-epimerase: BPO_0266.
(5) D-Ribulose 5-phosphate <=> D-Ribose 5-phosphate. D-Ribose 5-phosphate <=> D-Ribulose 5-phosphate (R01056, EC 5.3.1.6). Catalysed by ribose 5-phosphate isomerase B: rpiB (BPO_1419).

Citrate cycle, first carbon oxidation, oxaloacetate => 2-oxoglutarate (module M00010, complete in this genome)
(1) Oxaloacetate + Acetyl-CoA => Citrate. Citrate + CoA <=> Acetyl-CoA + H2O + Oxaloacetate (R00351, EC 2.3.3.1). Catalysed by citrate synthase: gltA (BPO_0996).
(2) Citrate => Isocitrate. Citrate <=> cis-Aconitate + H2O (R01325, EC 4.2.1.3). Catalysed by aconitate hydratase: acnA (BPO_1077). Then: Isocitrate <=> cis-Aconitate + H2O (R01900, EC 4.2.1.3). Catalysed by aconitate hydratase: acnA. Alternatively: Citrate <=> Isocitrate (R01324, EC 4.2.1.3). Catalysed by aconitate hydratase: acnA.
(3) Isocitrate => 2-Oxoglutarate. Isocitrate + NADP+ <=> Oxalosuccinate + NADPH + H+ (R01899, EC 1.1.1.42). Catalysed by isocitrate dehydrogenase: icd (BPO_0413). Then: Oxalosuccinate <=> 2-Oxoglutarate + CO2 (R00268, EC 1.1.1.42). Catalysed by isocitrate dehydrogenase: icd. Alternatively: Isocitrate + NADP+ <=> 2-Oxoglutarate + CO2 + NADPH + H+ (R00267, EC 1.1.1.42). Catalysed by isocitrate dehydrogenase: icd.

Lysine biosynthesis, succinyl-DAP pathway, aspartate => lysine (module M00016, partly present)
(1) L-Aspartate => 4-Phospho-L-aspartate. ATP + L-Aspartate <=> ADP + 4-Phospho-L-aspartate (R00480, EC 2.7.2.4). Catalysed by aspartate kinase: lysC (BPO_0717); bifunctional aspartokinase / homoserine dehydrogenase 1: thrA (BPO_1957).
(2) 4-Phospho-L-aspartate => L-Aspartate 4-semialdehyde. L-Aspartate 4-semialdehyde + Orthophosphate + NADP+ <=> 4-Phospho-L-aspartate + NADPH + H+ (R02291, EC 1.2.1.11). Catalysed by aspartate-semialdehyde dehydrogenase: asd (BPO_1755).
(3) L-Aspartate 4-semialdehyde => (2S,4S)-4-Hydroxy-2,3,4,5-tetrahydrodipicolinate. L-Aspartate 4-semialdehyde + Pyruvate <=> (2S,4S)-4-Hydroxy-2,3,4,5-tetrahydrodipicolinate + H2O (R10147, EC 4.3.3.7). Catalysed by 4-hydroxy-tetrahydrodipicolinate synthase: dapA (BPO_0895).
(4) (2S,4S)-4-Hydroxy-2,3,4,5-tetrahydrodipicolinate => 2,3,4,5-Tetrahydrodipicolinate. 2,3,4,5-Tetrahydrodipicolinate + NAD+ + H2O <=> (2S,4S)-4-Hydroxy-2,3,4,5-tetrahydrodipicolinate + NADH + H+ (R04198, EC 1.17.1.8). Catalysed by 4-hydroxy-tetrahydrodipicolinate reductase: dapB (BPO_0327). Alternatively: 2,3,4,5-Tetrahydrodipicolinate + NADP+ + H2O <=> (2S,4S)-4-Hydroxy-2,3,4,5-tetrahydrodipicolinate + NADPH + H+ (R04199, EC 1.17.1.8). Catalysed by 4-hydroxy-tetrahydrodipicolinate reductase: dapB.
(5) 2,3,4,5-Tetrahydrodipicolinate => N-Succinyl-2-L-amino-6-oxoheptanedioate. Succinyl-CoA + 2,3,4,5-Tetrahydrodipicolinate + H2O <=> CoA + N-Succinyl-2-L-amino-6-oxoheptanedioate (R04365, EC 2.3.1.117). Catalysed by 2,3,4,5-tetrahydropyridine-2,6-dicarboxylate N-succinyltransferase: dapD (BPO_0436).
(6) N-Succinyl-2-L-amino-6-oxoheptanedioate => N-Succinyl-LL-2,6-diaminoheptanedioate. N-Succinyl-LL-2,6-diaminoheptanedioate + 2-Oxoglutarate <=> N-Succinyl-2-L-amino-6-oxoheptanedioate + L-Glutamate (R04475, EC 2.6.1.17). Catalysed by acetylornithine/N-succinyldiaminopimelate aminotransferase: BPO_2333.
(7) N-Succinyl-LL-2,6-diaminoheptanedioate => LL-2,6-Diaminoheptanedioate. Reaction R02734. No gene is listed for this step.
(8) LL-2,6-Diaminoheptanedioate <=> meso-2,6-Diaminoheptanedioate (R02735, EC 5.1.1.7). Catalysed by diaminopimelate epimerase: dapF (BPO_0401).
(9) meso-2,6-Diaminoheptanedioate => L-Lysine. meso-2,6-Diaminoheptanedioate <=> L-Lysine + CO2 (R00451, EC 4.1.1.20). Catalysed by diaminopimelate decarboxylase: lysA (BPO_1157).

Shikimate pathway, phosphoenolpyruvate + erythrose-4P => chorismate (module M00022, partly present)
(1) Phosphoenolpyruvate + D-Erythrose 4-phosphate => 2-Dehydro-3-deoxy-D-arabino-heptonate 7-phosphate. Reaction R01826. No gene is listed for this step.
(2) 2-Dehydro-3-deoxy-D-arabino-heptonate 7-phosphate => 3-Dehydroquinate. 2-Dehydro-3-deoxy-D-arabino-heptonate 7-phosphate <=> 3-Dehydroquinate + Orthophosphate (R03083, EC 4.2.3.4). Catalysed by 3-dehydroquinate synthase: aroB (BPO_0135).
(3) 3-Dehydroquinate => 3-Dehydroshikimate. 3-Dehydroquinate <=> 3-Dehydroshikimate + H2O (R03084, EC 4.2.1.10). Catalysed by 3-dehydroquinate dehydratase II: BPO_1871.
(4) 3-Dehydroshikimate => Shikimate. Reaction R02413. No gene is listed for this step.
(5) Shikimate => Shikimate 3-phosphate. ATP + Shikimate <=> ADP + Shikimate 3-phosphate (R02412, EC 2.7.1.71). Catalysed by shikimate kinase: BPO_0836.
(6) Shikimate 3-phosphate => 5-O-(1-Carboxyvinyl)-3-phosphoshikimate. Phosphoenolpyruvate + Shikimate 3-phosphate <=> Orthophosphate + 5-O-(1-Carboxyvinyl)-3-phosphoshikimate (R03460, EC 2.5.1.19). Catalysed by 3-phosphoshikimate 1-carboxyvinyltransferase: aroA (BPO_1918).
(7) 5-O-(1-Carboxyvinyl)-3-phosphoshikimate => Chorismate. 5-O-(1-Carboxyvinyl)-3-phosphoshikimate <=> Chorismate + Orthophosphate (R01714, EC 4.2.3.5). Catalysed by chorismate synthase: aroC (BPO_0915).

Methionine biosynthesis, aspartate => homoserine => methionine (module M00017, partly present)
(1) L-Aspartate => 4-Phospho-L-aspartate. Reaction R00480 (lysC, thrA), as in step 1 of module M00016.
(2) 4-Phospho-L-aspartate => L-Aspartate 4-semialdehyde. Reaction R02291 (asd), as in step 2 of module M00016.
(3) L-Aspartate 4-semialdehyde => L-Homoserine. L-Homoserine + NAD+ <=> L-Aspartate 4-semialdehyde + NADH + H+ (R01773, EC 1.1.1.3). Catalysed by bifunctional aspartokinase / homoserine dehydrogenase 1: thrA. Alternatively: L-Homoserine + NADP+ <=> L-Aspartate 4-semialdehyde + NADPH + H+ (R01775, EC 1.1.1.3). Catalysed by bifunctional aspartokinase / homoserine dehydrogenase 1: thrA.
(4) L-Homoserine => O-Succinyl-L-homoserine. Reaction R01777. No gene is listed for this step.
(5) O-Succinyl-L-homoserine => L-Cystathionine. Reaction R03260. No gene is listed for this step.
(6) From the product of step 3: L-Homoserine => O-Phospho-L-homoserine. Reaction R01771. No gene is listed for this step.
(7) O-Phospho-L-homoserine => L-Cystathionine. Reaction R13363. No gene is listed for this step.
(8) L-Cystathionine => L-Homocysteine. Reaction R01286. No gene is listed for this step.
(9) L-Homocysteine => L-Methionine. 5-Methyltetrahydrofolate + L-Homocysteine <=> Tetrahydrofolate + L-Methionine (R00946, EC 2.1.1.13). Catalysed by 5-methyltetrahydrofolate--homocysteine methyltransferase: BPO_1975, BPO_1977.

Phenylalanine biosynthesis, chorismate => phenylpyruvate => phenylalanine (module M00024, partly present)
(1) Chorismate <=> Prephenate (R01715, EC 5.4.99.5). Catalysed by chorismate mutase: aroA (BPO_0345).
(2) Prephenate => Phenylpyruvate. Prephenate <=> Phenylpyruvate + H2O + CO2 (R01373, EC 4.2.1.51). Catalysed by prephenate dehydratase: pheA2 (BPO_0625).
(3) Phenylpyruvate => L-Phenylalanine. L-Phenylalanine + 2-Oxoglutarate <=> Phenylpyruvate + L-Glutamate (R00694, EC 2.6.1.1). Catalysed by aspartate aminotransferase: aspB (BPO_0220), aspB (BPO_0399), aspB (BPO_2028).

Tyrosine biosynthesis, chorismate => HPP => tyrosine (module M00025, partly present)
(1) Chorismate => Prephenate. Reaction R01715 (aroA), as in step 1 of module M00024.
(2) Prephenate => 3-(4-Hydroxyphenyl)pyruvate. Prephenate + NAD+ <=> 3-(4-Hydroxyphenyl)pyruvate + CO2 + NADH + H+ (R01728, EC 1.3.1.12). Catalysed by prephenate dehydrogenase: tyrA2 (BPO_2301).
(3) 3-(4-Hydroxyphenyl)pyruvate => L-Tyrosine. L-Tyrosine + 2-Oxoglutarate <=> 3-(4-Hydroxyphenyl)pyruvate + L-Glutamate (R00734, EC 2.6.1.1). Catalysed by aspartate aminotransferase: aspB.

Serine biosynthesis, glycerate-3P => serine (module M00020, partly present)
(1) 3-Phospho-D-glycerate <=> 3-Phosphonooxypyruvate. 3-Phospho-D-glycerate + NAD+ <=> 3-Phosphonooxypyruvate + NADH + H+ (R01513, EC 1.1.1.95). Catalysed by D-3-phosphoglycerate dehydrogenase / 2-oxoglutarate reductase: serA (BPO_0489), serA (BPO_1016).
(2) 3-Phosphonooxypyruvate <=> O-Phospho-L-serine. O-Phospho-L-serine + 2-Oxoglutarate <=> 3-Phosphonooxypyruvate + L-Glutamate (R04173, EC 2.6.1.52). Catalysed by phosphoserine aminotransferase: serC (BPO_0488).
(3) O-Phospho-L-serine => L-Serine. Reaction R00582. No gene is listed for this step.

Formaldehyde assimilation, ribulose monophosphate pathway (module M00345, partly present)
(1) D-Ribulose 5-phosphate + Formaldehyde <=> D-arabino-Hex-3-ulose 6-phosphate. Reaction R05338. No gene is listed for this step.
(2) D-arabino-Hex-3-ulose 6-phosphate <=> D-Fructose 6-phosphate. Reaction R05339. No gene is listed for this step.
(3) D-Fructose 6-phosphate <=> D-Fructose 1,6-bisphosphate. ATP + D-Fructose 6-phosphate <=> ADP + D-Fructose 1,6-bisphosphate (R00756, EC 2.7.1.11). Catalysed by 6-phosphofructokinase 1: pfkA (BPO_2097).
(4) D-Fructose 1,6-bisphosphate <=> D-Glyceraldehyde 3-phosphate. D-Fructose 1,6-bisphosphate <=> Glycerone phosphate + D-Glyceraldehyde 3-phosphate (R01068, EC 4.1.2.13). Catalysed by fructose-bisphosphate aldolase, class II: fbaA (BPO_1693).

Further reactions
* 3-Methyl-2-oxobutanoic acid <=> L-Valine. L-Valine + 2-Oxoglutarate <=> 3-Methyl-2-oxobutanoic acid + L-Glutamate (R01214, EC 2.6.1.42). Catalysed by branched-chain amino acid aminotransferase: BPO_0271.
* (S)-3-Methyl-2-oxopentanoic acid <=> L-Isoleucine. L-Isoleucine + 2-Oxoglutarate <=> (S)-3-Methyl-2-oxopentanoic acid + L-Glutamate (R02199, EC 2.6.1.42). Catalysed by branched-chain amino acid aminotransferase: BPO_0271.
* N-Acetyl-L-glutamate 5-semialdehyde => N-Acetylornithine. N-Acetylornithine + 2-Oxoglutarate <=> N-Acetyl-L-glutamate 5-semialdehyde + L-Glutamate (R02283, EC 2.6.1.11). Catalysed by acetylornithine/N-succinyldiaminopimelate aminotransferase: BPO_2333.
* L-Methionine => S-Adenosyl-L-methionine. Orthophosphate + Diphosphate + S-Adenosyl-L-methionine <=> ATP + L-Methionine + H2O (R00177, EC 2.5.1.6). Catalysed by S-adenosylmethionine synthetase: metK (BPO_1001).
* L-Arogenate => L-Phenylalanine. L-Arogenate <=> L-Phenylalanine + H2O + CO2 (R00691, EC 4.2.1.51). Catalysed by prephenate dehydratase: pheA2.
* L-Serine + L-Homocysteine => L-Cystathionine. L-Serine + L-Homocysteine <=> L-Cystathionine + H2O (R01290, EC 4.2.1.22). Catalysed by cystathionine beta-synthase: BPO_0065.
* D-Ribose 5-phosphate => 5-Phospho-alpha-D-ribose 1-diphosphate. ATP + D-Ribose 5-phosphate <=> AMP + 5-Phospho-alpha-D-ribose 1-diphosphate (R01049, EC 2.7.6.1). Catalysed by ribose-phosphate pyrophosphokinase: prsA (BPO_1476).
* L-Aspartate <=> Oxaloacetate. L-Aspartate + 2-Oxoglutarate <=> Oxaloacetate + L-Glutamate (R00355, EC 2.6.1.1). Catalysed by aspartate aminotransferase: aspB.
* L-Threonine <=> Glycine. L-Threonine <=> Glycine + Acetaldehyde (R00751, EC 4.1.2.48). Catalysed by threonine aldolase: ltaE (BPO_0182).
* Glycine <=> L-Serine. 5,10-Methylenetetrahydrofolate + Glycine + H2O <=> Tetrahydrofolate + L-Serine (R00945, EC 2.1.2.1). Catalysed by glycine hydroxymethyltransferase: glyA (BPO_0860).
* L-Serine => Pyruvate. L-Serine <=> Pyruvate + Ammonia (R00220, EC 4.3.1.17). Catalysed by L-serine dehydratase: BPO_0356.
* L-Leucine <=> 4-Methyl-2-oxopentanoate. L-Leucine + 2-Oxoglutarate <=> 4-Methyl-2-oxopentanoate + L-Glutamate (R01090, EC 2.6.1.42). Catalysed by branched-chain amino acid aminotransferase: BPO_0271.

Modules complete in this genome
* Tryptophan biosynthesis, chorismate => tryptophan (M00023)
* Citrate cycle, first carbon oxidation, oxaloacetate => 2-oxoglutarate (M00010)
* Glycolysis, core module involving three-carbon compounds (M00002)
* PRPP biosynthesis, ribose-5P => PRPP (M00005)
* Pentose phosphate pathway, non-oxidative phase, fructose-6P => ribose-5P (M00007)
